Cardiolipin Biosynthesis CL(i-12:0/i-14:0/i-17:0/23:0) (SMP0390602)

Organism: Homo sapiens
Category: Metabolite Pathway / Metabolic

Description:
Cardiolipin (CL) is an important component of the inner mitochondrial membrane where it constitutes about 20% of the total lipid composition. It is essential for the optimal function of numerous enzymes that are involved in mitochondrial energy metabolism (Wikipedia). Cardiolipin biosynthesis occurs mainly in the mitochondria, but there also exists an alternative synthesis route for CDP-diacylglycerol that takes place in the endoplasmic reticulum. This second route may supplement this pathway. All membrane-localized enzymes are coloured dark green in the image. First, dihydroxyacetone phosphate (or glycerone phosphate) from glycolysis is used by the cytosolic enzyme glycerol-3-phosphate dehydrogenase [NAD(+)] to synthesize sn-glycerol 3-phosphate. Second, the mitochondrial outer membrane enzyme glycerol-3-phosphate acyltransferase esterifies an acyl-group to the sn-1 position of sn-glycerol 3-phosphate to form 1-acyl-sn-glycerol 3-phosphate (lysophosphatidic acid or LPA). Third, the enzyme 1-acyl-sn-glycerol-3-phosphate acyltransferase converts LPA into phosphatidic acid (PA or 1,2-diacyl-sn-glycerol 3-phosphate) by esterifying an acyl-group to the sn-2 position of the glycerol backbone. PA is then transferred to the inner mitochondrial membrane to continue cardiolipin synthesis. Fourth, magnesium-dependent phosphatidate cytidylyltransferase catalyzes the conversion of PA into CDP-diacylglycerol. Fifth, CDP-diacylglycerol--glycerol-3-phosphate 3-phosphatidyltransferase synthesizes phosphatidylglycerophosphate (PGP). Sixth, phosphatidylglycerophosphatase and protein-tyrosine phosphatase dephosphorylates PGP to form phosphatidylglycerol (PG). Last, cardiolipin synthase catalyzes the synthesis of cardiolipin by transferring a phosphatidyl group from a second CDP-diacylglycerol to PG. It requires a divalent metal cation cofactor.

Reactions among these elements:
1. Dihydroxyacetone phosphate + NADH => Glycerol 3-phosphate + NAD; catalyst: Glycerol-3-phosphate dehydrogenase [NAD(+)], cytoplasmic (GPD1)
2. Isododecanoyl-CoA + Glycerol 3-phosphate => Coenzyme A + LysoPA(i-12:0/0:0); catalyst: Glycerol-3-phosphate acyltransferase (GPAM)
3. LysoPA(i-12:0/0:0) + Isotetradecanoyl-CoA => PA(i-12:0/i-14:0) + Coenzyme A; catalyst: 1-Acyl-sn-glycerol-3-phosphate acyltransferase epsilon (AGPAT5)
4. Cytidine triphosphate + PA(i-12:0/i-14:0) => Pyrophosphate + CDP-DG(i-12:0/i-14:0); catalyst: Phosphatidate cytidylyltransferase 2 (CDS2)
5. CDP-DG(i-12:0/i-14:0) + Glycerol 3-phosphate => PGP(i-12:0/i-14:0) + Cytidine monophosphate; catalyst: CDP-diacylglycerol--glycerol-3-phosphate 3-phosphatidyltransferase, mitochondrial (PGS1)

Proteins:
Glycerol-3-phosphate dehydrogenase [NAD(+)], cytoplasmic (GPD1, P21695); 1-Acyl-sn-glycerol-3-phosphate acyltransferase epsilon (AGPAT5, Q9NUQ2); Phosphatidate cytidylyltransferase 2 (CDS2, O95674); CDP-diacylglycerol--glycerol-3-phosphate 3-phosphatidyltransferase, mitochondrial (PGS1, Q32NB8); Phosphatidylglycerophosphatase and protein-tyrosine phosphatase 1 (PTPMT1, Q8WUK0); Cardiolipin synthase (CRLS1, Q9UJA2); Glycerol-3-phosphate acyltransferase

Genes in the diagram:
GPAM

Metabolites:
CDP-DG(i-12:0/i-14:0); Coenzyme A; Cytidine monophosphate; Cytidine triphosphate; Dihydroxyacetone phosphate; Glycerol 3-phosphate; Hydrogen Ion; Isododecanoyl-CoA; Isotetradecanoyl-CoA; LysoPA(i-12:0/0:0); NAD; NADH; PA(i-12:0/i-14:0); PG(16:0/16:0); PGP(i-12:0/i-14:0); Phosphate; Pyrophosphate; Water

References:
PMID 16678169, PMID 21173190, PMID 22409430, PMID 16460752, PMID 24549054, PMID 7772607, PMID 14702039, PMID 17974005